Organism: Caenorhabditis elegans
Category: Metabolic

## Summary
A triglyceride (TG, triacylglycerol, TAG, or triacylglyceride) is an ester derived from glycerol and three fatty acids. Triglycerides are the main constituents of body fat in humans and other animals, as well as vegetable fat (Wikipedia). De novo biosynthesis of triglycerides is also known as the phosphatidic acid pathway. All membrane-localized enzymes are coloured dark green in the image. First, dihydroxyacetone phosphate (or glycerone phosphate) from glycolysis is used by the cytoplasmic enzyme glycerol-3-phosphate dehydrogenase [NAD(+)] to synthesize sn-glycerol 3-phosphate. Second, the mitochondrial outer membrane enzyme glycerol-3-phosphate acyltransferase esterifies an acyl-group to the sn-1 position of sn-glycerol 3-phosphate to form 1-acyl-sn-glycerol 3-phosphate (lysophosphatidic acid or LPA). The next three steps are localized to the endoplasmic reticulum membrane. The enzyme 1-acyl-sn-glycerol-3-phosphate acyltransferase converts LPA into phosphatidic acid (1,2-diacyl-sn-glycerol 3-phosphate) by esterifying an acyl-group to the sn-2 position of the glycerol backbone. Next, phosphatidate phosphatase catalyzes the conversion of phosphatidic acid into diacylglycerol. Last, the enzyme diacylglycerol O-acyltransferase synthesizes triacylglycerol from diacylglycerol and a fatty acyl-CoA.

## Steps
1. NADH + Dihydroxyacetone phosphate + Hydrogen Ion => NAD + Glycerol 3-phosphate; catalyst: Glycerol-3-phosphate dehydrogenase [NAD(+)], cytoplasmic (gpdh-2)
2. Palmityl-CoA + Glycerol 3-phosphate => Coenzyme A + LPA(16:0/0:0); catalyst: Probable glycerol-3-phosphate acyltransferase, mitochondrial (acl-6)
3. Transport: LPA(16:0/0:0) [Mitochondrial Outer Membrane] => LPA(16:0/0:0) [Endoplasmic Reticulum Membrane]
4. alpha-Linolenoyl-CoA + LPA(16:0/0:0) => Coenzyme A + PA(16:0/18:3(9Z,12Z,15Z)); catalyst: Putative 1-acyl-sn-glycerol-3-phosphate acyltransferase acl-1 (acl-1)
5. Water + PA(16:0/18:3(9Z,12Z,15Z)) => DG(16:0/18:3(9Z,12Z,15Z)/0:0) + Phosphate; catalyst: LiPIN (Mammalian lipodystrophy associated) homolog (lpin-1)
6. DG(16:0/18:3(9Z,12Z,15Z)/0:0) + Dihomo-gamma-Linolenoyl-CoA => Coenzyme A + TG(16:0/18:3(9Z,12Z,15Z)/20:3(8Z,11Z,14Z)); catalyst: O-acyltransferase (mboa-2)

## Linked pathways
Glycolysis via Dihydroxyacetone phosphate

## Proteins
Probable glycerol-3-phosphate dehydrogenase 2 (gpdh-2, P34517); O-acyltransferase (mboa-2, Q9NCE1); LiPIN (Mammalian lipodystrophy associated) homolog (lpin-1, Q9XXT5); Putative 1-acyl-sn-glycerol-3-phosphate acyltransferase acl-1 (acl-1, Q93841); Probable glycerol-3-phosphate acyltransferase, mitochondrial (acl-6, Q22949)

## Metabolites
Coenzyme A; DG(16:0/18:3(9Z,12Z,15Z)/0:0); Dihomo-gamma-Linolenoyl-CoA; Dihydroxyacetone phosphate; Glycerol 3-phosphate; Hydrogen Ion; LPA(16:0/0:0); NAD; NADH; PA(16:0/18:3(9Z,12Z,15Z)); Palmityl-CoA; Phosphate; TG(16:0/18:3(9Z,12Z,15Z)/20:3(8Z,11Z,14Z)); Water; alpha-Linolenoyl-CoA

Pathway: De Novo Triacylglycerol Biosynthesis TG(16:0/18:3(9Z,12Z,15Z)/20:3(8Z,11Z,14Z)) (SMP0085819, PW086838)